(5Z)-dodecenoate biosynthesis I in an organism or community that the file does not name
Subsystem of GCA_014131695.1 (dienerlab/2026_strain_course), a genome-scale metabolic model of an organism or community that the file does not name. It holds 75 reactions and 4 genes.

1. Dodecanoyl-[acyl-carrier protein]:malonyl-CoA C-acyltransferase(decarboxylating, oxoacyl- and enoyl-reducing) (rxn05324_c0), EC 1.3.1.9
   H+ + NADH + (2E)-Dodecenoyl-[acp] -> NAD + Dodecanoyl-ACP  (cytosol)
   Genes: CP036346_1_500

2. dodecanoyl-[acyl-carrier-protein]:malonyl-[acyl-carrier-protein] C-acyltransferase (decarboxylating) (rxn05345_c0), EC 2.3.1.179, 2.3.1.41
   H+ + Dodecanoyl-ACP + Malonyl-acyl-carrierprotein- -> CO2 + 3-oxotetradecanoyl-acp + ACP  (cytosol)
   Genes: CP036346_1_499 or CP036346_1_504

3. (3R)-3-Hydroxytetradecanoyl-[acyl-carrier-protein]:NADP+ oxidoreductase (rxn05342_c0), EC 1.1.1.100
   NADP + HMA <-> H+ + NADPH + 3-oxotetradecanoyl-acp  (cytosol)
   Genes: CP036346_1_503

4. (3R)-3-Hydroxybutanoyl-[acyl-carrier-protein] hydro-lyase (rxn05329_c0), EC 4.2.1.59
   (R)-3-Hydroxybutanoyl-[acyl-carrier protein] -> H2O + But-2-enoyl-[acyl-carrier protein]  (cytosol)

5. Butyryl-[acyl-carrier protein]:malonyl-CoA C-acyltransferase(decarboxylating, oxoacyl- and enoyl-reducing) (rxn05322_c0), EC 1.3.1.9
   H+ + NADH + But-2-enoyl-[acyl-carrier protein] -> NAD + Butyryl-ACP  (cytosol)
   Genes: CP036346_1_500

6. butyryl-[acyl-carrier protein]:malonyl-[acyl-carrier-protein] C-acyltransferase (decarboxylating) (rxn05346_c0), EC 2.3.1.179, 2.3.1.41
   H+ + Butyryl-ACP + Malonyl-acyl-carrierprotein- -> CO2 + 3-Oxohexanoyl-[acp] + ACP  (cytosol)
   Genes: CP036346_1_499 or CP036346_1_504

7. (3R)-3-Hydroxyhexanoyl-[acyl-carrier-protein]:NADP+ oxidoreductase (rxn05337_c0), EC 1.1.1.100
   NADP + D-3-Hydroxyhexanoyl-[acp] <-> H+ + NADPH + 3-Oxohexanoyl-[acp]  (cytosol)
   Genes: CP036346_1_503

8. 3-hydroxyacyl-[acyl-carrier-protein] dehydratase (n-C4:0) (rxn07981_c0), EC 4.2.1.59
   (R)-3-Hydroxyacyl-[acyl-carrier protein] <-> H2O + But-2-enoyl-[acyl-carrier protein]  (cytosol)

9. (3R)-3-Hydroxybutanoyl-[acyl-carrier-protein] hydro-lyase (rxn05330_c0), EC 4.2.1.59
   D-3-Hydroxyhexanoyl-[acp] <-> H2O + (2E)-Hexenoyl-[acp]  (cytosol)

10. Hexanoyl-[acyl-carrier protein]:malonyl-CoA C-acyltransferase(decarboxylating, oxoacyl- and enoyl-reducing) (rxn05326_c0), EC 1.3.1.9
   H+ + NADH + (2E)-Hexenoyl-[acp] -> NAD + Hexanoyl-ACP  (cytosol)
   Genes: CP036346_1_500

11. hexanoyl-[acyl-carrier protein]:malonyl-[acyl-carrier-protein] C-acyltransferase (decarboxylating) (rxn05350_c0), EC 2.3.1.179, 2.3.1.41
   H+ + Hexanoyl-ACP + Malonyl-acyl-carrierprotein- -> CO2 + 3-oxooctanoyl-acp + ACP  (cytosol)
   Genes: CP036346_1_499 or CP036346_1_504

12. (3R)-3-Hydroxyoctanoyl-[acyl-carrier-protein]:NADP+ oxidoreductase (rxn05341_c0), EC 1.1.1.100
   NADP + (R)-3-Hydroxyoctanoyl-[acyl-carrier protein] <-> H+ + NADPH + 3-oxooctanoyl-acp  (cytosol)
   Genes: CP036346_1_503

13. (3R)-3-Hydroxypalmitoyl-[acyl-carrier-protein] hydro-lyase (rxn05332_c0), EC 4.2.1.59
   R-3-hydroxypalmitoyl-acyl-carrierprotein- <-> H2O + (2E)-Hexadecenoyl-[acp]  (cytosol)

14. Hexadecanoyl-[acyl-carrier protein]:malonyl-CoA C-acyltransferase(decarboxylating, oxoacyl- and enoyl-reducing) (rxn05328_c0), EC 1.3.1.9
   H+ + NADH + (2E)-Hexadecenoyl-[acp] -> NAD + hexadecanoyl-acp  (cytosol)
   Genes: CP036346_1_500

15. trans hexadecenoyl-[acp] reductase (rxn08392_c0), EC 1.3.1.9
   H+ + NADH + (2E)-Hexadecenoyl-[acp] -> NAD + Palmitoyl-ACP  (cytosol)
   Genes: CP036346_1_500

16. 3-oxoacyl-[acyl-carrier-protein] synthase (n-C18:0) (rxn08001_c0), EC 2.3.1.179, 2.3.1.41
   H+ + Malonyl-acyl-carrierprotein- + Palmitoyl-ACP -> CO2 + ACP + 3-Oxooctadecanoyl-[acyl-carrier protein]  (cytosol)
   Genes: CP036346_1_504

17. 3-oxoacyl-[acyl-carrier-protein] reductase (n-C18:0) (rxn07992_c0), EC 1.1.1.100
   H+ + NADPH + 3-Oxooctadecanoyl-[acyl-carrier protein] <-> NADP + R-3-Hydroxyoctadecanoyl-acyl-carrierprotein-  (cytosol)
   Genes: CP036346_1_503

18. 3-hydroxyacyl-[acyl-carrier-protein] dehydratase (n-C18:0) (rxn07979_c0), EC 4.2.1.59
   R-3-Hydroxyoctadecanoyl-acyl-carrierprotein- -> H2O + trans-octadec-2-enoyl-[acyl-carrier protein]  (cytosol)

19. (3R)-3-Hydroxybutanoyl-[acyl-carrier-protein] hydro-lyase (rxn05334_c0), EC 4.2.1.59
   (R)-3-Hydroxyoctanoyl-[acyl-carrier protein] -> H2O + (2E)-Octenoyl-[acp]  (cytosol)

20. Octanoyl-[acyl-carrier protein]:malonyl-CoA C-acyltransferase(decarboxylating, oxoacyl- and enoyl-reducing) (rxn05325_c0), EC 1.3.1.9
   H+ + NADH + (2E)-Octenoyl-[acp] -> NAD + Octanoyl-ACP  (cytosol)
   Genes: CP036346_1_500

21. Octanoyl-[acyl-carrier protein]:malonyl-[acyl-carrier-protein] C-acyltransferase (decarboxylating) (rxn05343_c0), EC 2.3.1.179, 2.3.1.41
   H+ + Octanoyl-ACP + Malonyl-acyl-carrierprotein- -> CO2 + 3-oxodecanoyl-acp + ACP  (cytosol)
   Genes: CP036346_1_499 or CP036346_1_504

22. (3R)-3-Hydroxydecanoyl-[acyl-carrier-protein]:NADP+ oxidoreductase (rxn05338_c0), EC 1.1.1.100
   H+ + NADPH + 3-oxodecanoyl-acp -> NADP + (R)-3-Hydroxydecanoyl-[acyl-carrier protein]  (cytosol)
   Genes: CP036346_1_503

23. (3R)-3-Hydroxybutanoyl-[acyl-carrier-protein] hydro-lyase (rxn05333_c0), EC 4.2.1.59
   (R)-3-Hydroxydecanoyl-[acyl-carrier protein] <-> H2O + (2E)-Decenoyl-[acp]  (cytosol)

24. Decanoyl-[acyl-carrier protein]:malonyl-CoA C-acyltransferase(decarboxylating, oxoacyl- and enoyl-reducing) (rxn05327_c0), EC 1.3.1.9
   H+ + NADH + (2E)-Decenoyl-[acp] -> NAD + Decanoyl-ACP  (cytosol)
   Genes: CP036346_1_500

25. Decanoyl-[acyl-carrier protein]:malonyl-[acyl-carrier-protein] C-acyltransferase (decarboxylating) (rxn05348_c0), EC 2.3.1.179, 2.3.1.41
   H+ + Decanoyl-ACP + Malonyl-acyl-carrierprotein- -> CO2 + 3-oxododecanoyl-acp + ACP  (cytosol)
   Genes: CP036346_1_499 or CP036346_1_504

26. (3R)-3-Hydroxydodecanoyl-[acyl-carrier-protein]:NADP+ oxidoreductase (rxn05340_c0), EC 1.1.1.100
   NADP + D-3-Hydroxydodecanoyl-[acp] <-> H+ + NADPH + 3-oxododecanoyl-acp  (cytosol)
   Genes: CP036346_1_503

27. (3R)-3-Hydroxypalmitoyl-[acyl-carrier-protein] hydro-lyase (rxn05335_c0), EC 4.2.1.59
   HMA <-> H2O + (2E)-Tetradecenoyl-[acp]  (cytosol)

28. Tetradecanoyl-[acyl-carrier protein]:malonyl-CoA C-acyltransferase(decarboxylating, oxoacyl- and enoyl-reducing) (rxn05323_c0), EC 1.3.1.9
   H+ + NADH + (2E)-Tetradecenoyl-[acp] -> NAD + Myristoyl-ACP  (cytosol)
   Genes: CP036346_1_500

29. Tetradecanoyl-[acyl-carrier protein]:malonyl-[acyl-carrier-protein] C-acyltransferase (decarboxylating) (rxn05344_c0), EC 2.3.1.179, 2.3.1.41
   H+ + Myristoyl-ACP + Malonyl-acyl-carrierprotein- -> CO2 + 3-oxohexadecanoyl-acp + ACP  (cytosol)
   Genes: CP036346_1_499 or CP036346_1_504

30. (3R)-3-Hydroxypalmitoyl-[acyl-carrier-protein]:NADP+ oxidoreductase (rxn05336_c0), EC 1.1.1.100
   NADP + R-3-hydroxypalmitoyl-acyl-carrierprotein- <-> H+ + NADPH + 3-oxohexadecanoyl-acp  (cytosol)
   Genes: CP036346_1_503

31. (3R)-3-Hydroxybutanoyl-[acyl-carrier protein]:NADP+ oxidoreductase (rxn05339_c0), EC 1.1.1.100
   NADP + (R)-3-Hydroxybutanoyl-[acyl-carrier protein] <-> H+ + NADPH + Acetoacetyl-ACP  (cytosol)
   Genes: CP036346_1_503

32. Acyl-[acyl-carrier-protein]:malonyl-[acyl-carrier-protein] C-acyltransferase (decarboxylating) (rxn05347_c0), EC 2.3.1.179, 2.3.1.41
   H+ + Malonyl-acyl-carrierprotein- + Acetyl-ACP -> CO2 + Acetoacetyl-ACP + ACP  (cytosol)
   Genes: CP036346_1_499 or CP036346_1_504

33. 4-methyl-3-oxo-hexanoyl-ACP:NADP+ oxidoreductase (rxn05360_c0), EC 1.1.1.100
   H+ + NADPH + 4-methyl-3-oxo-hexanoyl-ACP <-> NADP + 4-methyl-3-hydroxy-hexanoyl-ACP  (cytosol)
   Genes: CP036346_1_503

34. 6-methyl-3-oxo-octanoyl-ACP:NADP+ oxidoreductase (rxn05364_c0), EC 1.1.1.100
   H+ + NADPH + 6-methyl-3-oxo-octanoyl-ACP <-> NADP + 6-methyl-3-hydroxy-octanoyl-ACP  (cytosol)
   Genes: CP036346_1_503

35. 8-methyl-3-oxo-decanoyl-ACP:NADP+ oxidoreductase (rxn05368_c0), EC 1.1.1.100
   H+ + NADPH + 8-methyl-3-oxo-decanoyl-ACP <-> NADP + 8-methyl-3-hydroxy-decanoyl-ACP  (cytosol)
   Genes: CP036346_1_503

36. 10-methyl-3-oxo-dodecanoyl-ACP:NADP+ oxidoreductase (rxn05372_c0), EC 1.1.1.100
   H+ + NADPH + 10-methyl-3-oxo-dodecanoyl-ACP <-> NADP + 10-methyl-3-hydroxy-dodecanoyl-ACP  (cytosol)
   Genes: CP036346_1_503

37. 12-methyl-3-oxo-tetra-decanoyl-ACP:NADP+ oxidoreductase (rxn05376_c0), EC 1.1.1.100
   H+ + NADPH + 12-methyl-3-oxo-tetra-decanoyl-ACP <-> NADP + 12-methyl-3-hydroxy-tetra-decanoyl-ACP  (cytosol)
   Genes: CP036346_1_503

38. 14-methyl-3-oxo-hexa-decanoyl-ACP:NADP+ oxidoreductase (rxn05380_c0), EC 1.1.1.100
   H+ + NADPH + 14-methyl-3-oxo-hexa-decanoyl-ACP <-> NADP + 14-methyl-3-hydroxy-hexa-decanoyl-ACP  (cytosol)
   Genes: CP036346_1_503

39. 5-methyl-3-oxo-hexanoyl-ACP:NADP+ oxidoreductase (rxn05385_c0), EC 1.1.1.100
   H+ + NADPH + 5-methyl-3-oxo-hexanoyl-ACP <-> NADP + 5-methyl-3-hydroxy-hexanoyl-ACP  (cytosol)
   Genes: CP036346_1_503

40. 7-methyl-3-oxo-octanoyl-ACP:NADP+ oxidoreductase (rxn05389_c0), EC 1.1.1.100
   H+ + NADPH + 7-methyl-3-oxo-octanoyl-ACP <-> NADP + 7-methyl-3-hydroxy-octanoyl-ACP  (cytosol)
   Genes: CP036346_1_503

41. 9-methyl-3-oxo-decanoyl-ACP:NADP+ oxidoreductase (rxn05393_c0), EC 1.1.1.100
   H+ + NADPH + 9-methyl-3-oxo-decanoyl-ACP <-> NADP + 9-methyl-3-hydroxy-decanoyl-ACP  (cytosol)
   Genes: CP036346_1_503

42. 11-methyl-3-oxo-dodecanoyl-ACP:NADP+ oxidoreductase (rxn05397_c0), EC 1.1.1.100
   H+ + NADPH + 11-methyl-3-oxo-dodecanoyl-ACP <-> NADP + 11-methyl-3-hydroxy-dodecanoyl-ACP  (cytosol)
   Genes: CP036346_1_503

43. 13-methyl-3-oxo-tetra-decanoyl-ACP:NADP+ oxidoreductase (rxn05401_c0), EC 1.1.1.100
   H+ + NADPH + 13-methyl-3-oxo-tetra-decanoyl-ACP <-> NADP + 13-methyl-3-hydroxy-tetra-decanoyl-ACP  (cytosol)
   Genes: CP036346_1_503

44. 15-methyl-3-oxo-hexa-decanoyl-ACP:NADP+ oxidoreductase (rxn05405_c0), EC 1.1.1.100
   H+ + NADPH + 15-methyl-3-oxo-hexa-decanoyl-ACP <-> NADP + 15-methyl-3-hydroxy-hexa-decanoyl-ACP  (cytosol)
   Genes: CP036346_1_503

45. 4-methyl-3-oxo-pentanoyl-ACP:NADP+ oxidoreductase (rxn05410_c0), EC 1.1.1.100
   H+ + NADPH + 4-methyl-3-oxo-pentanoyl-ACP <-> NADP + 4-methyl-3-hydroxy-pentanoyl-ACP  (cytosol)
   Genes: CP036346_1_503

46. 6-methyl-3-oxo-heptanoyl-ACP:NADP+ oxidoreductase (rxn05414_c0), EC 1.1.1.100
   H+ + NADPH + 6-methyl-3-oxo-heptanoyl-ACP <-> NADP + 6-methyl-3-hydroxy-heptanoyl-ACP  (cytosol)
   Genes: CP036346_1_503

47. 8-methyl-3-oxo-nonanoyl-ACP:NADP+ oxidoreductase (rxn05418_c0), EC 1.1.1.100
   H+ + NADPH + 8-methyl-3-oxo-nonanoyl-ACP <-> NADP + 8-methyl-3-hydroxy-nonanoyl-ACP  (cytosol)
   Genes: CP036346_1_503

48. 10-methyl-3-oxo-undecanoyl-ACP:NADP+ oxidoreductase (rxn05422_c0), EC 1.1.1.100
   H+ + NADPH + 10-methyl-3-oxo-undecanoyl-ACP <-> NADP + 10-methyl-3-hydroxy-undecanoyl-ACP  (cytosol)
   Genes: CP036346_1_503

49. 12-methyl-3-oxo-tridecanoyl-ACP:NADP+ oxidoreductase (rxn05426_c0), EC 1.1.1.100
   H+ + NADPH + 12-methyl-3-oxo-tridecanoyl-ACP <-> NADP + 12-methyl-3-hydroxy-tridecanoyl-ACP  (cytosol)
   Genes: CP036346_1_503

50. 14-methyl-3-oxo-pentadecanoyl-ACP:NADP+ oxidoreductase (rxn05430_c0), EC 1.1.1.100
   H+ + NADPH + 14-methyl-3-oxo-pentadecanoyl-ACP <-> NADP + 14-methyl-3-hydroxy-pentadecanoyl-ACP  (cytosol)
   Genes: CP036346_1_503

51. 3-Hydroxyoctodecanoyl-ACP:NADP+ oxidoreductase (rxn05461_c0), EC 1.1.1.100
   H+ + NADPH + 3-Oxooctodecanoyl-ACP <-> NADP + 3-Hydroxyoctodecanoyl-ACP  (cytosol)
   Genes: CP036346_1_503

52. acyl-[acyl-carrier-protein]:NAD+ oxidoreductase (rxn05994_c0), EC 1.3.1.9
   H+ + NADH + trans-2,3-Dehydroacyl-[acyl-carrier protein] -> NAD + Acyl-[acyl-carrier protein]  (cytosol)
   Genes: CP036346_1_500

53. (3R)-3-Hydroxypalmitoyl-[acyl-carrier protein] hydro-lyase (rxn06698_c0), EC 4.2.1.59
   R-3-hydroxypalmitoyl-acyl-carrierprotein- <-> H2O + 2-Hexadecenoyl-[acyl-carrier protein]  (cytosol)

54. rxn07579 (rxn07579_c0), EC 1.3.1.9
   H+ + NADH + (2E)-Octadecenoyl-[acp] -> NAD + Stearoyl-[acyl-carrier protein]  (cytosol)
   Genes: CP036346_1_500

55. 3-oxoacyl-[acyl-carrier-protein] synthase (n-C12:1) (rxn07997_c0), EC 2.3.1.179, 2.3.1.41
   H+ + Malonyl-acyl-carrierprotein- + cis-dec-3-enoyl-[acyl-carrier protein] -> CO2 + ACP + 3-oxo-cis-dodec-5-enoyl-[acyl-carrier protein]  (cytosol)
   Genes: CP036346_1_504

56. 3-oxoacyl-[acyl-carrier-protein] reductase (n-C12:1) (rxn07987_c0), EC 1.1.1.100
   H+ + NADPH + 3-oxo-cis-dodec-5-enoyl-[acyl-carrier protein] <-> NADP + (R)-3-hydroxy-cis-dodec-5-enoyl-[acyl-carrier protein]  (cytosol)
   Genes: CP036346_1_503

57. 3-hydroxyacyl-[acyl-carrier-protein] dehydratase (n-C12:1) (rxn07976_c0), EC 4.2.1.59
   (R)-3-hydroxy-cis-dodec-5-enoyl-[acyl-carrier protein] -> H2O + trans-3-cis-5-dodecenoyl-[acyl-carrier protein]  (cytosol)

58. enoyl-[acyl-carrier-protein] reductase (NADH) (n-C12:1) (rxn08386_c0), EC 1.3.1.9
   H+ + NADH + trans-3-cis-5-dodecenoyl-[acyl-carrier protein] <-> NAD + cis-dodec-5-enoyl-[acyl-carrier protein]  (cytosol)
   Genes: CP036346_1_500

59. 3-oxoacyl-[acyl-carrier-protein] synthase (n-C14:1) (rxn07998_c0), EC 2.3.1.179, 2.3.1.41
   H+ + Malonyl-acyl-carrierprotein- + cis-dodec-5-enoyl-[acyl-carrier protein] -> CO2 + ACP + 3-oxo-cis-myristol-7-eoyl-[acyl-carrier protein]  (cytosol)
   Genes: CP036346_1_504

60. 3-oxoacyl-[acyl-carrier-protein] reductase (n-C14:1) (rxn07989_c0), EC 1.1.1.100
   H+ + NADPH + 3-oxo-cis-myristol-7-eoyl-[acyl-carrier protein] <-> NADP + (R)-3-hydroxy-cis-myristol-7-eoyl-[acyl-carrier protein]  (cytosol)
   Genes: CP036346_1_503

61. 3-hydroxyacyl-[acyl-carrier-protein] dehydratase (n-C14:1) (rxn07977_c0), EC 4.2.1.59
   (R)-3-hydroxy-cis-myristol-7-eoyl-[acyl-carrier protein] -> H2O + trans-3-cis-7-myristoleoyl-[acyl-carrier protein]  (cytosol)

62. enoyl-[acyl-carrier-protein] reductase (NADH) (n-C14:1) (rxn08390_c0), EC 1.3.1.9
   H+ + NADH + trans-3-cis-7-myristoleoyl-[acyl-carrier protein] <-> NAD + Tetradecenoyl-ACP  (cytosol)
   Genes: CP036346_1_500

63. 3-oxoacyl-[acyl-carrier-protein] synthase (n-C16:1) (rxn08000_c0), EC 2.3.1.179, 2.3.1.41
   H+ + Malonyl-acyl-carrierprotein- + Tetradecenoyl-ACP -> CO2 + ACP + 3-oxo-cis-palm-9-eoyl-[acyl-carrier protein]  (cytosol)
   Genes: CP036346_1_504

64. 3-oxoacyl-[acyl-carrier-protein] reductase (n-C16:1) (rxn07991_c0), EC 1.1.1.100
   H+ + NADPH + 3-oxo-cis-palm-9-eoyl-[acyl-carrier protein] <-> NADP + (R)-3-hydroxy-cis-palm-9-eoyl-[acyl-carrier protein]  (cytosol)
   Genes: CP036346_1_503

65. 3-hydroxyacyl-[acyl-carrier-protein] dehydratase (n-C16:1) (rxn07978_c0), EC 4.2.1.59
   (R)-3-hydroxy-cis-palm-9-eoyl-[acyl-carrier protein] -> H2O + trans-3-cis-9-palmitoleoyl-[acyl-carrier protein]  (cytosol)

66. enoyl-[acyl-carrier-protein] reductase (NADH) (n-C16:1) (rxn08394_c0), EC 1.3.1.9
   H+ + NADH + trans-3-cis-9-palmitoleoyl-[acyl-carrier protein] <-> NAD + Hexadecenoyl-ACP  (cytosol)
   Genes: CP036346_1_500

67. 3-oxoacyl-[acyl-carrier-protein] synthase (n-C18:1) (rxn08002_c0), EC 2.3.1.179, 2.3.1.41
   H+ + Malonyl-acyl-carrierprotein- + Hexadecenoyl-ACP -> CO2 + ACP + 3-oxo-cis-vacc-11-enoyl-[acyl-carrier protein]  (cytosol)
   Genes: CP036346_1_504

68. 3-oxoacyl-[acyl-carrier-protein] reductase (n-C18:1) (rxn07993_c0), EC 1.1.1.100
   H+ + NADPH + 3-oxo-cis-vacc-11-enoyl-[acyl-carrier protein] <-> NADP + (R)-3-hydroxy-cis-vacc-11-enoyl-[acyl-carrier protein]  (cytosol)
   Genes: CP036346_1_503

69. 3-hydroxyacyl-[acyl-carrier-protein] dehydratase (n-C18:1) (rxn07980_c0), EC 4.2.1.59
   (R)-3-hydroxy-cis-vacc-11-enoyl-[acyl-carrier protein] -> H2O + trans-3-cis-11-vacceoyl-[acyl-carrier protein]  (cytosol)

70. enoyl-[acyl-carrier-protein] reductase (NADH) (n-C18:1) (rxn08398_c0), EC 1.3.1.9
   H+ + NADH + trans-3-cis-11-vacceoyl-[acyl-carrier protein] <-> NAD + Octadecenoyl-ACP  (cytosol)
   Genes: CP036346_1_500

71. b-ketoacyl synthetase (Iso-C14:0) (rxn13667_c0), EC 2.3.1.179, 2.3.1.41
   12 H+ + 8 NADPH + 4 Malonyl-acyl-carrierprotein- + Iso-C6:0 ACP -> 4 H2O + 4 CO2 + 8 NADP + 4 ACP + Iso-C14:0 ACP  (cytosol)
   Genes: CP036346_1_504

72. b-ketoacyl synthetase (Iso-C15:0) (rxn13668_c0), EC 2.3.1.179, 2.3.1.41
   12 H+ + 8 NADPH + 4 Malonyl-acyl-carrierprotein- + Iso-C7:0 ACP -> 4 H2O + 4 CO2 + 8 NADP + 4 ACP + iso-C15:0 ACP  (cytosol)
   Genes: CP036346_1_504

73. b-ketoacyl synthetase (C15:0) (rxn13669_c0), EC 2.3.1.179, 2.3.1.41
   15 H+ + 10 NADPH + 5 Malonyl-acyl-carrierprotein- + Fatty Acid (n-C5:0 ACP) -> 5 H2O + 5 CO2 + 10 NADP + 5 ACP + pentadecanoyl-ACP (n-C15:0ACP)  (cytosol)
   Genes: CP036346_1_504

74. b-ketoacyl synthetase (Iso-C16:0) (rxn13671_c0), EC 2.3.1.179, 2.3.1.41
   15 H+ + 10 NADPH + 5 Malonyl-acyl-carrierprotein- + Iso-C6:0 ACP -> 5 H2O + 5 CO2 + 10 NADP + 5 ACP + Iso-C16:0 ACP  (cytosol)
   Genes: CP036346_1_504

75. b-ketoacyl synthetase (C17:0) (rxn13673_c0), EC 2.3.1.179, 2.3.1.41
   18 H+ + 12 NADPH + 6 Malonyl-acyl-carrierprotein- + Fatty Acid (n-C5:0 ACP) -> 6 H2O + 6 CO2 + 12 NADP + 6 ACP + heptadecanoyl-ACP (n-C17:0ACP)  (cytosol)
   Genes: CP036346_1_504